# Biosynthesis of secondary metabolites - Microvirga terrae (part 2 of 3)
KEGG pathway mtez01110
Organism: Microvirga terrae (Prokaryotes > Bacteria > Alphaproteobacteria > Microvirga)
Derived from the reference map by orthology, which does not show that the pathway is active here.
Only part of this genome's gene assignments is listed here.

## Lysine biosynthesis, DAP aminotransferase pathway, aspartate => lysine (module M00527, partly present)
Step 7: meso-2,6-Diaminoheptanedioate <=> L-Lysine. meso-2,6-Diaminoheptanedioate <=> L-Lysine + CO2 (R00451, EC 4.1.1.20). Catalysed by diaminopimelate decarboxylase: lysA (HPT29_022440).

## Siroheme biosynthesis, glutamyl-tRNA => siroheme (module M00846, partly present)
Step 1: L-Glutamyl-tRNA(Glu) <=> (S)-4-Amino-5-oxopentanoate. Reaction R04109.
Step 2: (S)-4-Amino-5-oxopentanoate <=> 5-Aminolevulinate. Reaction R02272.
Step 3: 5-Aminolevulinate <=> Porphobilinogen. Reaction R00036 (hemB), as in step 4 of module M00121.
Step 4: Porphobilinogen <=> Hydroxymethylbilane. Reaction R00084 (hemC), as in step 5 of module M00121.
Step 5: Hydroxymethylbilane <=> Uroporphyrinogen III. Reaction R03165 (HPT29_001960, HPT29_011775), as in step 6 of module M00121.
Step 6: Uroporphyrinogen III <=> Precorrin 2. 2 S-Adenosyl-L-methionine + Uroporphyrinogen III <=> 2 S-Adenosyl-L-homocysteine + Precorrin 2 (R03194, EC 2.1.1.107). Catalysed by uroporphyrin-III C-methyltransferase / precorrin-2 dehydrogenase / sirohydrochlorin ferrochelatase: cysG (HPT29_004635), cysG (HPT29_011770); uroporphyrin-III C-methyltransferase: cobA (HPT29_015780).
Step 7: Precorrin 2 <=> Sirohydrochlorin. Precorrin 2 + NAD+ <=> Sirohydrochlorin + NADH + H+ (R03947, EC 1.3.1.76). Catalysed by uroporphyrin-III C-methyltransferase / precorrin-2 dehydrogenase / sirohydrochlorin ferrochelatase: cysG.
Step 8: Sirohydrochlorin <=> Siroheme. Siroheme + 2 H+ <=> Fe2+ + Sirohydrochlorin (R02864, EC 4.99.1.4). Catalysed by uroporphyrin-III C-methyltransferase / precorrin-2 dehydrogenase / sirohydrochlorin ferrochelatase: cysG.

## Ubiquinone biosynthesis, prokaryotes, chorismate (+ polyprenyl-PP) => ubiquinol (module M00117, partly present)
Step 1: Chorismate <=> 4-Hydroxybenzoate. Reaction R01302.
Step 2: 4-Hydroxybenzoate + all-trans-Polyprenyl diphosphate <=> 4-Hydroxy-3-polyprenylbenzoate. all-trans-Polyprenyl diphosphate + 4-Hydroxybenzoate <=> 4-Hydroxy-3-polyprenylbenzoate + Diphosphate (R05000, EC 2.5.1.39). Catalysed by 4-hydroxybenzoate polyprenyltransferase: ubiA (HPT29_019880).
Step 3: 4-Hydroxy-3-polyprenylbenzoate <=> 2-Polyprenylphenol. Reaction R04985.
Step 4: 2-Polyprenylphenol <=> 2-Polyprenyl-6-hydroxyphenol. Reaction R08768.
Step 5: 2-Polyprenyl-6-hydroxyphenol <=> 2-Polyprenyl-6-methoxyphenol. 2-Polyprenyl-6-hydroxyphenol + S-Adenosyl-L-methionine <=> 2-Polyprenyl-6-methoxyphenol + S-Adenosyl-L-homocysteine (R08769, EC 2.1.1.222). Catalysed by 2-polyprenyl-6-hydroxyphenyl methylase / 3-demethylubiquinone-9 3-methyltransferase: ubiG (HPT29_002990).
Step 6: 2-Polyprenyl-6-methoxyphenol <=> 2-Methoxy-6-all-trans-polyprenyl-1,4-benzoquinol. 2-Polyprenyl-6-methoxyphenol + Oxygen <=> 2-Methoxy-6-all-trans-polyprenyl-1,4-benzoquinol + H2O (R12658, EC 1.14.13.-). Catalysed by 2-octaprenyl-6-methoxyphenol hydroxylase: HPT29_001290.
Step 7: 2-Methoxy-6-all-trans-polyprenyl-1,4-benzoquinol <=> 5-Methoxy-2-methyl-3-(all-trans-polyprenyl)benzene-1,4-diol. S-Adenosyl-L-methionine + 2-Methoxy-6-all-trans-polyprenyl-1,4-benzoquinol <=> S-Adenosyl-L-homocysteine + 5-Methoxy-2-methyl-3-(all-trans-polyprenyl)benzene-1,4-diol (R09737, EC 2.1.1.201). Catalysed by demethylmenaquinone methyltransferase / 2-methoxy-6-polyprenyl-1,4-benzoquinol methylase: ubiE (HPT29_024725).
Step 8: 5-Methoxy-2-methyl-3-(all-trans-polyprenyl)benzene-1,4-diol <=> 3-Demethylubiquinol. Reaction R12067.
Step 9: 3-Demethylubiquinol <=> Ubiquinol. S-Adenosyl-L-methionine + 3-Demethylubiquinol <=> S-Adenosyl-L-homocysteine + Ubiquinol (R12657, EC 2.1.1.64). Catalysed by 2-polyprenyl-6-hydroxyphenyl methylase / 3-demethylubiquinone-9 3-methyltransferase: ubiG.

## Ornithine-ammonia cycle (module M00978, partly present)
Step 1: Ammonia <=> L-Glutamine. ATP + L-Glutamate + Ammonia <=> ADP + Orthophosphate + L-Glutamine (R00253, EC 6.3.1.2). Catalysed by glutamine synthetase: glnA (HPT29_014525), HPT29_020905.
Step 2: L-Glutamine <=> Carbamoyl phosphate. 2 ATP + L-Glutamine + HCO3- + H2O <=> 2 ADP + Orthophosphate + L-Glutamate + Carbamoyl phosphate (R00575, EC 6.3.5.5). Catalysed by carbamoyl-phosphate synthase large subunit: carB (HPT29_006890); carbamoyl-phosphate synthase small subunit: carA (HPT29_006940).
Step 3: Carbamoyl phosphate <=> L-Citrulline. Carbamoyl phosphate + L-Ornithine <=> Orthophosphate + L-Citrulline (R01398, EC 2.1.3.3). Catalysed by ornithine carbamoyltransferase: argF (HPT29_021490).
Step 4: L-Citrulline <=> N-(L-Arginino)succinate. ATP + L-Citrulline + L-Aspartate <=> AMP + Diphosphate + N-(L-Arginino)succinate (R01954, EC 6.3.4.5). Catalysed by argininosuccinate synthase: HPT29_024645.
Step 5: N-(L-Arginino)succinate <=> L-Arginine. N-(L-Arginino)succinate <=> Fumarate + L-Arginine (R01086, EC 4.3.2.1). Catalysed by argininosuccinate lyase: argH (HPT29_005485), argH (HPT29_010685), argH (HPT29_023315).
Step 6: L-Arginine <=> CO2 + Ammonia. Reaction R13308.

## Phenylalanine biosynthesis, chorismate => phenylpyruvate => phenylalanine (module M00024, partly present)
Step 1: Chorismate <=> Prephenate. Reaction R01715.
Step 2: Prephenate <=> Phenylpyruvate. Prephenate <=> Phenylpyruvate + H2O + CO2 (R01373, EC 4.2.1.51). Catalysed by prephenate dehydratase: HPT29_005675.
Step 3: Phenylpyruvate <=> L-Phenylalanine. L-Phenylalanine + 2-Oxoglutarate <=> Phenylpyruvate + L-Glutamate (R00694, EC 2.6.1.1, 2.6.1.57, 2.6.1.9). Catalysed by aspartate aminotransferase: HPT29_006830, HPT29_025150; histidinol-phosphate aminotransferase: hisC, HPT29_027320; aromatic-amino-acid transaminase: HPT29_022130.

## C10-C20 isoprenoid biosynthesis, bacteria (module M00364, partly present)
Step 1: Dimethylallyl diphosphate + Isopentenyl diphosphate <=> Geranyl diphosphate. Dimethylallyl diphosphate + Isopentenyl diphosphate <=> Diphosphate + Geranyl diphosphate (R01658, EC 2.5.1.1). Catalysed by farnesyl diphosphate synthase: HPT29_003200.
Step 2: Geranyl diphosphate + Isopentenyl diphosphate <=> trans,trans-Farnesyl diphosphate. Geranyl diphosphate + Isopentenyl diphosphate <=> Diphosphate + trans,trans-Farnesyl diphosphate (R02003, EC 2.5.1.10). Catalysed by farnesyl diphosphate synthase: HPT29_003200.
Step 3: trans,trans-Farnesyl diphosphate + Isopentenyl diphosphate <=> Geranylgeranyl diphosphate. Reaction R02061.

## Tyrosine biosynthesis, chorismate => arogenate => tyrosine (module M00040, partly present)
Step 1: Chorismate <=> Prephenate. Reaction R01715.
Step 2: Prephenate <=> L-Arogenate. Oxaloacetate + L-Arogenate <=> L-Aspartate + Prephenate (R01731, EC 2.6.1.57). Catalysed by aromatic-amino-acid transaminase: HPT29_022130.
Step 3: L-Arogenate <=> L-Tyrosine. L-Arogenate + NAD+ <=> L-Tyrosine + CO2 + NADH + H+ (R00732, EC 1.3.1.43). Catalysed by cyclohexadieny/prephenate dehydrogenase: HPT29_002815.

## Further reactions
Acetyl-CoA <=> Acetoacetyl-CoA. 2 Acetyl-CoA <=> CoA + Acetoacetyl-CoA (R00238, EC 2.3.1.9). Catalysed by acetyl-CoA C-acetyltransferase: HPT29_002495, HPT29_003175, HPT29_020995.
(5S,6S)-6-Amino-5-hydroxycyclohexa-1,3-diene-1-carboxylate <=> (1R,6S)-6-Amino-5-oxocyclohex-2-ene-1-carboxylate (R09707, EC 5.3.3.17). Catalysed by trans-2,3-dihydro-3-hydroxyanthranilate isomerase: HPT29_007745.
2-Phosphoglycolate <=> Glycolate. 2-Phosphoglycolate + H2O <=> Glycolate + Orthophosphate (R01334, EC 3.1.3.18). Catalysed by phosphoglycolate phosphatase: HPT29_001435, HPT29_009420, HPT29_016915.
Glycolate + Oxygen <=> Glyoxylate + Hydrogen peroxide (R00475, EC 1.1.3.15). Catalysed by glycolate dehydrogenase FAD-linked subunit: HPT29_020200; glycolate dehydrogenase FAD-binding subunit: HPT29_020195; glycolate dehydrogenase iron-sulfur subunit: glcF (HPT29_020185).
Hydrogen peroxide <=> Oxygen. 2 Hydrogen peroxide <=> Oxygen + 2 H2O (R00009, EC 1.11.1.6). Catalysed by catalase: HPT29_024295.
Glycine <=> L-Serine. 5,10-Methylenetetrahydrofolate + Glycine + H2O <=> Tetrahydrofolate + L-Serine (R00945, EC 2.1.2.1). Catalysed by glycine hydroxymethyltransferase: HPT29_012570.
Hydroxypyruvate <=> D-Glycerate. D-Glycerate + NAD+ <=> Hydroxypyruvate + NADH + H+ (R01388, EC 1.1.1.26, 1.1.1.29, 1.1.1.81). Catalysed by glyoxylate reductase: HPT29_000755; glycerate dehydrogenase: HPT29_022745; glyoxylate/hydroxypyruvate reductase: HPT29_005585.
Hydroxypyruvate <=> D-Glycerate. D-Glycerate + NADP+ <=> Hydroxypyruvate + NADPH + H+ (R01392, EC 1.1.1.79, 1.1.1.81). Catalysed by glyoxylate/hydroxypyruvate reductase: HPT29_005585.
Glycine <=> Ammonia. Glycine + Tetrahydrofolate + NAD+ <=> 5,10-Methylenetetrahydrofolate + Ammonia + CO2 + NADH + H+ (R01221, EC 1.4.1.27). Catalysed by glycine cleavage system P protein (glycine dehydrogenase) subunit 1: gcvPA (HPT29_019275); glycine cleavage system P protein (glycine dehydrogenase) subunit 2: gcvPB (HPT29_019270); dihydrolipoyl dehydrogenase: lpdA (HPT29_002370), lpdA (HPT29_004180), lpdA (HPT29_012990); glycine cleavage system T protein (aminomethyltransferase): gcvT (HPT29_019290); glycine cleavage system H protein: gcvH (HPT29_019285).
Demethylmenaquinol <=> Menaquinol. Demethylmenaquinol + S-Adenosyl-L-methionine <=> Menaquinol + S-Adenosyl-L-homocysteine (R09736, EC 2.1.1.163). Catalysed by demethylmenaquinone methyltransferase / 2-methoxy-6-polyprenyl-1,4-benzoquinol methylase: ubiE.
D-Fructose 6-phosphate <=> D-Mannose 6-phosphate. D-Mannose 6-phosphate <=> D-Fructose 6-phosphate (R00772, EC 5.3.1.8). Catalysed by mannose-1-phosphate guanylyltransferase / mannose-6-phosphate isomerase: HPT29_006165.
D-Mannose 6-phosphate <=> D-Mannose 1-phosphate (R01818, EC 5.4.2.8). Catalysed by phosphomannomutase: HPT29_017890.
D-Mannose 1-phosphate <=> GDP-mannose. GTP + D-Mannose 1-phosphate <=> Diphosphate + GDP-mannose (R00885, EC 2.7.7.13). Catalysed by mannose-1-phosphate guanylyltransferase: HPT29_013770; mannose-1-phosphate guanylyltransferase / mannose-6-phosphate isomerase: HPT29_006165.
L-Galactose <=> L-Galactono-1,4-lactone. L-Galactose + NAD+ <=> L-Galactono-1,4-lactone + NADH + H+ (R07675, EC 1.1.1.122). Catalysed by D-threo-aldose 1-dehydrogenase: HPT29_020365.
Glycine <=> 5-Aminolevulinate. Succinyl-CoA + Glycine <=> 5-Aminolevulinate + CoA + CO2 (R00830, EC 2.3.1.37). Catalysed by 5-aminolevulinate synthase: hemA (HPT29_020700), hemA (HPT29_027315).
Anthranilate <=> Anthraniloyl-CoA. ATP + Anthranilate + CoA <=> AMP + Diphosphate + Anthraniloyl-CoA (R00982, EC 6.2.1.32). Catalysed by 2-aminobenzoate-CoA ligase: HPT29_008295.
Indoleglycerol phosphate <=> Indole. Indoleglycerol phosphate <=> Indole + D-Glyceraldehyde 3-phosphate (R02340, EC 4.2.1.20). Catalysed by tryptophan synthase alpha chain: trpA; tryptophan synthase beta chain: trpB.
L-Methionine <=> S-Adenosyl-L-methionine. Orthophosphate + Diphosphate + S-Adenosyl-L-methionine <=> ATP + L-Methionine + H2O (R00177, EC 2.5.1.6). Catalysed by S-adenosylmethionine synthetase: metK (HPT29_000910).
2-Dehydropantoate <=> (R)-Pantoate. (R)-Pantoate + NADP+ <=> 2-Dehydropantoate + NADPH + H+ (R02472, EC 1.1.1.169). Catalysed by 2-dehydropantoate 2-reductase: HPT29_011600, HPT29_017940, HPT29_025945.
L-Arogenate <=> L-Phenylalanine. L-Arogenate <=> L-Phenylalanine + H2O + CO2 (R00691, EC 4.2.1.51). Catalysed by prephenate dehydratase: HPT29_005675.
3-Dehydroshikimate <=> 3,4-Dihydroxybenzoate. 3-Dehydroshikimate <=> 3,4-Dihydroxybenzoate + H2O (R01627, EC 4.2.1.118). Catalysed by 3-dehydroshikimate dehydratase: HPT29_004300.
L-Glutamate + L-Cysteine => gamma-L-Glutamyl-L-cysteine. ATP + L-Glutamate + L-Cysteine <=> ADP + Orthophosphate + gamma-L-Glutamyl-L-cysteine (R00894, EC 6.3.2.2). Catalysed by glutamate---cysteine ligase: HPT29_019860.
trans,trans-Farnesyl diphosphate <=> di-trans,poly-cis-Undecaprenyl diphosphate. trans,trans-Farnesyl diphosphate + 8 Isopentenyl diphosphate <=> di-trans,poly-cis-Undecaprenyl diphosphate + 8 Diphosphate (R06447, EC 2.5.1.31). Catalysed by undecaprenyl diphosphate synthase: HPT29_012800.
trans,trans-Farnesyl diphosphate <=> all-trans-Octaprenyl diphosphate. trans,trans-Farnesyl diphosphate + 5 Isopentenyl diphosphate <=> all-trans-Octaprenyl diphosphate + 5 Diphosphate (R09248, EC 2.5.1.90). Catalysed by octaprenyl-diphosphate synthase: HPT29_019115.
Acyl-carrier protein + Malonyl-CoA <=> Malonyl-[acyl-carrier protein]. Malonyl-CoA + Acyl-carrier protein <=> CoA + Malonyl-[acyl-carrier protein] (R01626, EC 2.3.1.39). Catalysed by [acyl-carrier-protein] S-malonyltransferase: fabD (HPT29_016050).
Acetyl-CoA <=> Malonyl-CoA. ATP + Acetyl-CoA + HCO3- <=> ADP + Orthophosphate + Malonyl-CoA (R00742, EC 6.4.1.2). Catalysed by acetyl-CoA carboxylase, biotin carboxylase subunit: accC (HPT29_014690), accC (HPT29_025170); acetyl-CoA carboxylase carboxyl transferase subunit alpha: HPT29_003140; acetyl-CoA carboxylase carboxyl transferase subunit beta: accD (HPT29_024585), accD (HPT29_025555); acetyl-CoA carboxylase biotin carboxyl carrier protein: accB (HPT29_014685), HPT29_025165, HPT29_025185.
Acetaldehyde <=> Acetate. Acetaldehyde + NAD+ + H2O <=> Acetate + NADH + H+ (R00710, EC 1.2.1.3). Catalysed by aldehyde dehydrogenase (NAD+): HPT29_016180.
Acetate <=> Acetyl-CoA. ATP + Acetate + CoA <=> AMP + Diphosphate + Acetyl-CoA (R00235, EC 6.2.1.1). Catalysed by acetyl-CoA synthetase: acs (HPT29_001915), acs (HPT29_007645).
cis-beta-D-Glucosyl-2-hydroxycinnamate <=> cis-2-Hydroxycinnamate. cis-beta-D-Glucosyl-2-hydroxycinnamate + H2O <=> cis-2-Hydroxycinnamate + D-Glucose (R04998, EC 3.2.1.21). Catalysed by beta-glucosidase: HPT29_002630.
Acetaldehyde <=> Acetate. Acetaldehyde + NADP+ + H2O <=> Acetate + NADPH + H+ (R00711, EC 1.2.1.-). Catalysed by aldehyde dehydrogenase: HPT29_014120.
Malonyl-CoA <=> Dodecanoyl-[acyl-carrier protein]. Malonyl-CoA + Acetyl-CoA <=> Dodecanoyl-[acyl-carrier protein] (R11671). Catalysed by 3-oxoacyl-[acyl-carrier protein] reductase: HPT29_001675, HPT29_003445, HPT29_010375, fabG (HPT29_016045), HPT29_016185, HPT29_027790; enoyl-[acyl-carrier protein] reductase I: fabI (HPT29_000795), fabI (HPT29_014920), fabI (HPT29_018870); [acyl-carrier-protein] S-malonyltransferase: fabD.
L-Aspartate <=> Oxaloacetate. L-Aspartate + 2-Oxoglutarate <=> Oxaloacetate + L-Glutamate (R00355, EC 2.6.1.1). Catalysed by aspartate aminotransferase: HPT29_006830, HPT29_025150.
Oxaloacetate <=> Phosphoenolpyruvate. ATP + Oxaloacetate <=> ADP + Phosphoenolpyruvate + CO2 (R00341, EC 4.1.1.49). Catalysed by phosphoenolpyruvate carboxykinase (ATP): HPT29_024515.
Phosphoenolpyruvate + Glycerone <=> Pyruvate + Glycerone phosphate (R01012, EC 2.7.1.121). Catalysed by phosphoenolpyruvate---glycerone phosphotransferase subunit DhaK: HPT29_026795.
Pyruvate <=> Phosphoenolpyruvate. ATP + Pyruvate <=> ADP + Phosphoenolpyruvate (R00200, EC 2.7.1.40). Catalysed by pyruvate kinase: pyk (HPT29_022010).
Pyruvate <=> Acetyl-CoA. Pyruvate + CoA + NAD+ <=> Acetyl-CoA + CO2 + NADH + H+ (R00209, EC 1.2.1.104). Catalysed by pyruvate dehydrogenase E1 component subunit alpha: pdhA (HPT29_012965), pdhA (HPT29_028065); pyruvate dehydrogenase E1 component subunit beta: HPT29_012970; pyruvate dehydrogenase E1 component: HPT29_001635; dihydrolipoyl dehydrogenase: lpdA; pyruvate dehydrogenase E2 component (dihydrolipoyllysine-residue acetyltransferase): HPT29_012980.
Dopamine <=> 3,4-Dihydroxyphenylacetaldehyde. Dopamine + H2O + Oxygen <=> 3,4-Dihydroxyphenylacetaldehyde + Ammonia + Hydrogen peroxide (R04300, EC 1.4.3.4). Catalysed by monoamine oxidase: HPT29_014870.
L-Tyrosine <=> 3-(4-Hydroxyphenyl)pyruvate. L-Tyrosine + 2-Oxoglutarate <=> 3-(4-Hydroxyphenyl)pyruvate + L-Glutamate (R00734, EC 2.6.1.1, 2.6.1.57, 2.6.1.9). Catalysed by aspartate aminotransferase: HPT29_006830, HPT29_025150; histidinol-phosphate aminotransferase: hisC, HPT29_027320; aromatic-amino-acid transaminase: HPT29_022130.
Dimethylallyl diphosphate <=> tRNA containing 6-isopentenyladenosine. Dimethylallyl diphosphate + tRNA adenine <=> Diphosphate + tRNA containing 6-isopentenyladenosine (R01122, EC 2.5.1.75). Catalysed by tRNA dimethylallyltransferase: miaA (HPT29_007670).
Dimethylallyl diphosphate <=> 1-Hydroxy-2-methyl-2-butenyl 4-diphosphate. Dimethylallyl diphosphate + 2 Oxidized ferredoxin + H2O <=> 1-Hydroxy-2-methyl-2-butenyl 4-diphosphate + 2 Reduced ferredoxin + 2 H+ (R08210, EC 1.17.7.4). Catalysed by 4-hydroxy-3-methylbut-2-en-1-yl diphosphate reductase: ispH.
Menaquinone <=> Menaquinol. Menaquinone + H+ + NADH <=> Menaquinol + NAD+ (R02964, EC 1.6.5.2). Catalysed by NAD(P)H dehydrogenase (quinone): wrbA (HPT29_012515), wrbA (HPT29_019020).
Phylloquinol <=> Phylloquinone. Phylloquinone + NADH + H+ <=> Phylloquinol + NAD+ (R03816, EC 1.6.5.2). Catalysed by NAD(P)H dehydrogenase (quinone): wrbA.
2-Oxoglutarate <=> Succinyl-CoA. 2-Oxoglutarate + CoA + NAD+ <=> Succinyl-CoA + CO2 + NADH + H+ (R08549, EC 1.2.1.105). Catalysed by 2-oxoglutarate dehydrogenase E1 component: HPT29_002355; dihydrolipoyl dehydrogenase: lpdA; 2-oxoglutarate dehydrogenase E2 component (dihydrolipoamide succinyltransferase): odhB (HPT29_002365).
L-Glutamate <=> 2-Oxoglutarate. 2 L-Glutamate + NADP+ <=> L-Glutamine + 2-Oxoglutarate + NADPH + H+ (R00114, EC 1.4.1.13). Catalysed by glutamate synthase (NADPH) large chain: gltB (HPT29_022070); glutamate synthase (NADPH) small chain: HPT29_022075.
L-Glutamate <=> L-Glutamyl 5-phosphate. ATP + L-Glutamate <=> ADP + L-Glutamyl 5-phosphate (R00239, EC 2.7.2.11). Catalysed by glutamate 5-kinase: proB (HPT29_022565).
L-Glutamate <=> N-Acetyl-L-glutamate. Acetyl-CoA + L-Glutamate <=> CoA + N-Acetyl-L-glutamate (R00259, EC 2.3.1.1). Catalysed by glutamate N-acetyltransferase / amino-acid N-acetyltransferase: argJ (HPT29_003080); N-acetylglutamate synthase: HPT29_003155.
N-Acetyl-L-glutamate <=> N-Acetyl-L-glutamate 5-phosphate. ATP + N-Acetyl-L-glutamate <=> ADP + N-Acetyl-L-glutamate 5-phosphate (R02649, EC 2.7.2.8). Catalysed by acetylglutamate kinase: argB (HPT29_005765).
Uroporphyrinogen I <=> Coproporphyrinogen I. Uroporphyrinogen I <=> Coproporphyrinogen I + 4 CO2 (R04972, EC 4.1.1.37). Catalysed by uroporphyrinogen decarboxylase: hemE.
Heme <=> Heme O. Heme + H2O + trans,trans-Farnesyl diphosphate <=> Heme O + Diphosphate (R07411, EC 2.5.1.141). Catalysed by heme o synthase: HPT29_019320.
Heme O <=> Heme A. Heme O + H2O + 2 Acceptor <=> Heme A + 2 Reduced acceptor (R07412, EC 1.17.99.9). Catalysed by heme a synthase: HPT29_014335.
Heme <=> Biliverdin-IX-delta. Heme + 3 Reduced acceptor + 3 Oxygen <=> Biliverdin-IX-delta + CO + Fe2+ + 3 Acceptor + 3 H2O (R11816, EC 1.14.99.58). Catalysed by heme oxygenase (biliverdin-IX-beta and delta-forming): HPT29_000665.
3-Phospho-D-glycerate <=> 3-Phospho-D-glyceroyl phosphate. ATP + 3-Phospho-D-glycerate <=> ADP + 3-Phospho-D-glyceroyl phosphate (R01512, EC 2.7.2.3). Catalysed by phosphoglycerate kinase: HPT29_021795.
3-Phospho-D-glycerate <=> 3-Phosphonooxypyruvate. 3-Phospho-D-glycerate + NAD+ <=> 3-Phosphonooxypyruvate + NADH + H+ (R01513, EC 1.1.1.95). Catalysed by D-3-phosphoglycerate dehydrogenase / 2-oxoglutarate reductase: serA (HPT29_008095), serA (HPT29_021645), HPT29_022770.
L-Serine <=> Pyruvate. L-Serine <=> Pyruvate + Ammonia (R00220, EC 4.3.1.17, 4.3.1.19). Catalysed by L-serine dehydratase: HPT29_014950; threonine dehydratase: HPT29_001590, HPT29_008075, HPT29_012540, HPT29_014440.
L-Serine <=> O-Phospho-L-serine. O-Phospho-L-serine + H2O <=> L-Serine + Orthophosphate (R00582, EC 3.1.3.3). Catalysed by phosphoserine phosphatase: serB (HPT29_007665).
O-Phospho-L-serine <=> 3-Phosphonooxypyruvate. O-Phospho-L-serine + 2-Oxoglutarate <=> 3-Phosphonooxypyruvate + L-Glutamate (R04173, EC 2.6.1.52). Catalysed by phosphoserine aminotransferase: HPT29_021650.
L-Serine <=> L-Cysteine. L-Serine + Hydrogen sulfide <=> L-Cysteine + H2O (R00891, EC 4.2.1.22). Catalysed by cystathionine beta-synthase: HPT29_016560.
L-Serine <=> L-Cystathionine. L-Serine + L-Homocysteine <=> L-Cystathionine + H2O (R01290, EC 4.2.1.22). Catalysed by cystathionine beta-synthase: HPT29_016560.
L-Cystathionine <=> L-Cysteine. L-Cystathionine + H2O <=> L-Cysteine + Ammonia + 2-Oxobutanoate (R01001, EC 4.4.1.1). Catalysed by cystathionine gamma-lyase: HPT29_016565.
L-Cystathionine <=> L-Homocysteine. L-Cystathionine + H2O <=> L-Homocysteine + Ammonia + Pyruvate (R01286, EC 4.4.1.13). Catalysed by cysteine-S-conjugate beta-lyase: metC (HPT29_011955).
L-Homocysteine <=> L-Methionine. 5-Methyltetrahydrofolate + L-Homocysteine <=> Tetrahydrofolate + L-Methionine (R00946, EC 2.1.1.13). Catalysed by 5-methyltetrahydrofolate--homocysteine methyltransferase: metH (HPT29_007330).
2-(2'-Methylthio)ethylmalic acid <=> 3-(2'-Methylthio)ethylmalic acid (R08620, EC 4.2.1.170). Catalysed by 3-isopropylmalate/(R)-2-methylmalate dehydratase large subunit: leuC.
2-Oxo-5-methylthiopentanoic acid <=> Homomethionine. 2-Oxo-5-methylthiopentanoic acid + L-Amino acid <=> Homomethionine + 2-Oxo acid (R08622, EC 2.6.1.-). Catalysed by branched-chain amino acid aminotransferase: HPT29_006650, HPT29_017505.
D-Glycerate <=> 2-Phospho-D-glycerate. D-Glycerate + ATP <=> 2-Phospho-D-glycerate + ADP (R08572, EC 2.7.1.165). Catalysed by glycerate 2-kinase: HPT29_006245.
2-Phospho-D-glycerate <=> Phosphoenolpyruvate. 2-Phospho-D-glycerate <=> Phosphoenolpyruvate + H2O (R00658, EC 4.2.1.11). Catalysed by enolase 1/2/3: eno (HPT29_012950).
2-Phospho-D-glycerate <=> 3-Phospho-D-glycerate (R01518, EC 5.4.2.11). Catalysed by 2,3-bisphosphoglycerate-dependent phosphoglycerate mutase: HPT29_005185.
Ammonia <=> L-Glutamine. L-Glutamine + H2O <=> L-Glutamate + Ammonia (R00256, EC 3.5.1.2, 6.3.5.5). Catalysed by carbamoyl-phosphate synthase large subunit: carB; carbamoyl-phosphate synthase small subunit: carA; phosphoribosylformylglycinamidine synthase subunit PurQ / glutaminase: purQ (HPT29_022405).
L-Proline <=> (S)-1-Pyrroline-5-carboxylate. L-Proline + NAD+ <=> (S)-1-Pyrroline-5-carboxylate + NADH + H+ (R01248, EC 1.5.1.2). Catalysed by pyrroline-5-carboxylate reductase: proC (HPT29_006620).
L-Proline <=> (S)-1-Pyrroline-5-carboxylate. L-Proline + NADP+ <=> (S)-1-Pyrroline-5-carboxylate + NADPH + H+ (R01251, EC 1.5.1.2). Catalysed by pyrroline-5-carboxylate reductase: proC.
L-Proline <=> (S)-1-Pyrroline-5-carboxylate. L-Proline + Quinone <=> (S)-1-Pyrroline-5-carboxylate + Hydroquinone (R01253, EC 1.5.5.2). Catalysed by RHH-type transcriptional regulator, proline utilization regulon repressor / proline dehydrogenase / delta 1-pyrroline-5-carboxylate dehydrogenase: putA (HPT29_002430).
ATP + Glycerol <=> ADP + sn-Glycerol 3-phosphate (R00847, EC 2.7.1.30). Catalysed by glycerol kinase: glpK (HPT29_016395), glpK (HPT29_017680).
Links D-Glyceraldehyde and D-Glycerate. D-Glyceraldehyde + NAD+ + H2O <=> D-Glycerate + NADH + H+ (R01752, EC 1.2.1.3). Catalysed by aldehyde dehydrogenase (NAD+): HPT29_016180.
Phosphatidate <=> CDP-diacylglycerol. CDP-diacylglycerol + H2O <=> CMP + Phosphatidate (R01797, EC 3.6.1.26). Catalysed by CDP-diacylglycerol pyrophosphatase: HPT29_002150.
CDP-diacylglycerol <=> Phosphatidylserine. CDP-diacylglycerol + L-Serine <=> CMP + Phosphatidylserine (R01800, EC 2.7.8.8). Catalysed by CDP-diacylglycerol---serine O-phosphatidyltransferase: HPT29_016770.
Phosphatidylserine <=> Phosphatidylethanolamine. Phosphatidylserine <=> Phosphatidylethanolamine + CO2 (R02055, EC 4.1.1.65). Catalysed by phosphatidylserine decarboxylase: HPT29_016775.
Phosphatidate <=> CDP-diacylglycerol. CTP + Phosphatidate <=> Diphosphate + CDP-diacylglycerol (R01799, EC 2.7.7.41). Catalysed by phosphatidate cytidylyltransferase: HPT29_012805.
Phosphatidate <=> 1-Acyl-sn-glycerol 3-phosphate. Phosphatidate + CoA <=> 1-Acyl-sn-glycerol 3-phosphate + Acyl-CoA (R02241, EC 2.3.1.51). Catalysed by 1-acyl-sn-glycerol-3-phosphate acyltransferase: HPT29_002835.
Phosphatidylethanolamine <=> Phosphatidyl-N-methylethanolamine. S-Adenosyl-L-methionine + Phosphatidylethanolamine <=> S-Adenosyl-L-homocysteine + Phosphatidyl-N-methylethanolamine (R02056, EC 2.1.1.17). Catalysed by phosphatidylethanolamine/phosphatidyl-N-methylethanolamine N-methyltransferase: HPT29_005210, HPT29_005960.
Phosphatidyl-N-methylethanolamine <=> Phosphatidyl-N-dimethylethanolamine. S-Adenosyl-L-methionine + Phosphatidyl-N-methylethanolamine <=> S-Adenosyl-L-homocysteine + Phosphatidyl-N-dimethylethanolamine (R03424, EC 2.1.1.71). Catalysed by phosphatidylethanolamine/phosphatidyl-N-methylethanolamine N-methyltransferase: HPT29_005210, HPT29_005960.
Phosphatidyl-N-dimethylethanolamine <=> Phosphatidylcholine. S-Adenosyl-L-methionine + Phosphatidyl-N-dimethylethanolamine <=> S-Adenosyl-L-homocysteine + Phosphatidylcholine (R01320, EC 2.1.1.71). Catalysed by phosphatidylethanolamine/phosphatidyl-N-methylethanolamine N-methyltransferase: HPT29_005210, HPT29_005960.
ADP <=> ATP. ATP + NDP <=> ADP + Nucleoside triphosphate (R00331, EC 2.7.4.6). Catalysed by nucleoside-diphosphate kinase: ndk (HPT29_015370).
